A KEGG organism pathway
Organism: Francisella tularensis subsp. holarctica OSU18 (Prokaryotes > Bacteria > other Gammaproteobacteria > Francisella)
Genes are placed on KEGG's reference pathway by orthology. The organism may not use every step.

Reaction sequence 1:
Step 1: L-Glutamate => gamma-L-Glutamyl-L-cysteine. ATP + L-Glutamate + L-Cysteine <=> ADP + Orthophosphate + gamma-L-Glutamyl-L-cysteine (R00894, EC 6.3.2.2). Catalysed by glutamate---cysteine ligase: gshA (FTH_1276).
Step 2: gamma-L-Glutamyl-L-cysteine => Glutathione. ATP + gamma-L-Glutamyl-L-cysteine + Glycine <=> ADP + Orthophosphate + Glutathione (R00497, EC 6.3.2.3). Catalysed by glutathione synthase: gshB (FTH_1256).

Further reactions:
- 5-Oxoproline => L-Glutamate. ATP + 5-Oxoproline + 2 H2O <=> ADP + Orthophosphate + L-Glutamate (R00251, EC 3.5.2.9). Catalysed by 5-oxoprolinase (ATP-hydrolysing) subunit B: FTH_0155.
- NADPH + Glutathione disulfide => NADP+ + Glutathione. 2 Glutathione + NADP+ <=> Glutathione disulfide + NADPH + H+ (R00115, EC 1.8.1.7). Catalysed by glutathione reductase (NADPH): gor (FTH_1225).
- Glutathione => Glutathione disulfide. Hydrogen peroxide + 2 Glutathione <=> Glutathione disulfide + 2 H2O (R00274, EC 1.11.1.9). Catalysed by glutathione peroxidase: FTH_1345.
- Glutathione => Cys-Gly + L-Glutamate. Glutathione + H2O <=> Cys-Gly + L-Glutamate (R00494, EC 3.4.19.13). Catalysed by gamma-glutamyltranspeptidase / glutathione hydrolase: ggt (FTH_0767).
- Cys-Gly => Glycine + L-Cysteine. Cys-Gly + H2O <=> L-Cysteine + Glycine (R00899, EC 3.4.11.1, 3.4.11.2). Catalysed by leucyl aminopeptidase: FTH_1081, pepA (FTH_1433); aminopeptidase N: pepN (FTH_1873).
- Glutathione + L-Amino acid => (5-L-Glutamyl)-L-amino acid + Cys-Gly. Glutathione + L-Amino acid <=> Cys-Gly + (5-L-Glutamyl)-L-amino acid (R01262, EC 2.3.2.2). Catalysed by gamma-glutamyltranspeptidase / glutathione hydrolase: ggt.
- R-S-Glutathione => R-S-Cysteinylglycine + L-Glutamate. R-S-Glutathione + H2O <=> R-S-Cysteinylglycine + L-Glutamate (R03916, EC 2.3.2.2). Catalysed by gamma-glutamyltranspeptidase / glutathione hydrolase: ggt.
- R-S-Cysteinylglycine => S-Substituted L-cysteine + Glycine. R-S-Cysteinylglycine + H2O <=> S-Substituted L-cysteine + Glycine (R04951, EC 3.4.11.1, 3.4.11.2). Catalysed by leucyl aminopeptidase: FTH_1081, pepA; aminopeptidase N: pepN.
- NADP+ => NADPH. Isocitrate + NADP+ <=> 2-Oxoglutarate + CO2 + NADPH + H+ (R00267, EC 1.1.1.42). Catalysed by isocitrate dehydrogenase: FTH_0588.
- Putrescine => Spermidine. S-Adenosylmethioninamine + Putrescine <=> 5'-Methylthioadenosine + Spermidine (R01920, EC 2.5.1.16). Catalysed by spermidine synthase: speE (FTH_0498).
- Cadaverine => Aminopropylcadaverine. S-Adenosylmethioninamine + Cadaverine <=> 5'-Methylthioadenosine + Aminopropylcadaverine (R08359, EC 2.5.1.16). Catalysed by spermidine synthase: speE.

This pathway is Glutathione metabolism - Francisella tularensis subsp. holarctica OSU18.
KEGG pathway fth00480
Class: Metabolism > Metabolism of other amino acids

Modules complete in this genome:
- Glutathione biosynthesis, glutamate => glutathione (M00118)
